One subsystem of iECB_1328 (pascalaldo/bigg_models_data), a genome-scale metabolic model of an organism or community that the file does not name: 9 reactions and 8 genes.

1. Aminoacetone:oxygen oxidoreductase(deaminating)(flavin-containing), EC 1.4.3.21, 1.4.3.4, 1.4.3.6
   O2 + H2O + Aminoacetone → Methylglyoxal + Hydrogen peroxide + Ammonium  (cytosol)

2. aldose reductase (methylglyoxal), EC 1.1.1, 1.1.1.-
   H+ + Methylglyoxal + NADPH → Acetol + NADP+  (cytosol)
   Genes: ECB_02885 or ECB_00200 or ECB_01750 or ECB_02876

3. glyoxalase III, EC 4.2.1.130
   Methylglyoxal + H2O → H+ + D-Lactate  (cytosol)

4. D-Lactaldehyde:NAD+ 1-oxidoreductase, EC 1.1.1.78, 1.1.1.79
   H+ + Methylglyoxal + NADH → NAD+ + D-Lactaldehyde  (cytosol)
   Genes: ECB_03831

5. lacaldehyde reductase (R-propane-1,2-diol forming), EC 1.1.1.77
   H+ + NADH + D-Lactaldehyde ⇌ NAD+ + (R)-Propane-1,2-diol  (cytosol)

6. L-Lactaldehyde:NADP+ 1-oxidoreductase, EC 1.1.1.283, 1.2.1.49
   H+ + NADPH + Methylglyoxal → L-Lactaldehyde + NADP+  (cytosol)

7. lactoylglutathione lyase, EC 4.4.1.5
   Methylglyoxal + Reduced glutathione → (R)-S-Lactoylglutathione  (cytosol)
   Genes: ECB_01621

8. hydroxyacylglutathione hydrolase, EC 3.1.2.6
   H2O + (R)-S-Lactoylglutathione → H+ + Reduced glutathione + D-Lactate  (cytosol)
   Genes: ECB_00205

9. methylglyoxal synthase, EC 4.2.3.3
   Dihydroxyacetone phosphate → Phosphate + Methylglyoxal  (cytosol)
   Genes: ECB_00967

Genes: ECB_02885, ECB_00200, ECB_01750, ECB_02876, ECB_00205, ECB_03831, ECB_01621, ECB_00967

Subsystem: Methylglyoxal Metabolism